One subsystem of Path2Models BMID000000141140, a genome-scale metabolic model of Burkholderia rhizoxinica (strain DSM 19002 / CIP 109453 / HKI 454): 19 reactions and 29 genes.
The model assigns no subsystems; reactions are grouped by the KEGG pathway of their KEGG reaction, so a group may be only a fragment of its pathway. Arrows are two-way because the pipeline did not curate directions.

1. D-fructose-1,6-bisphosphate D-glyceraldehyde-3-phosphate-lyase (glycerone-phosphate-forming), EC 4.1.2.13
   D-fructofuranose 1,6-bisphosphate(4-) ⇌ D-glyceraldehyde 3-phosphate + glycerone phosphate  (intracellular)
   Genes: RBRH_01310 or MetaCyc_GJIB_2471_MONOMER

2. D-glyceraldehyde-3-phosphate:NAD+ oxidoreductase (phosphorylating), EC 1.2.1.12, 1.2.1.13, 1.2.1.59
   H(+) + NADH(2-) + 3-phosphonato-D-glyceroyl phosphate(4-) ⇌ D-glyceraldehyde 3-phosphate + NAD(+) + phosphate  (intracellular)
   Genes: RBRH_03186 or MetaCyc_GJIB_393_MONOMER or MetaCyc_GJIB_394_MONOMER

3. D-glyceraldehyde-3-phosphate aldose-ketose-isomerase, EC 5.3.1.1
   glycerone phosphate ⇌ D-glyceraldehyde 3-phosphate  (intracellular)
   Genes: RBRH_02522 or MetaCyc_GJIB_2215_MONOMER

4. Sedoheptulose-7-phosphate:D-glyceraldehyde-3-phosphate glycolaldehyde transferase, EC 2.2.1.1
   sedoheptulose 7-phosphate(2-) + D-glyceraldehyde 3-phosphate ⇌ D-xylulose 5-phosphate(2-) + D-ribose 5-phosphate  (intracellular)
   Genes: RBRH_03187 or MetaCyc_GJIB_392_MONOMER

5. D-ribose-5-phosphate aldose-ketose-isomerase, EC 5.3.1.20, 5.3.1.6
   D-ribulose 5-phosphate(2-) ⇌ D-ribose 5-phosphate  (intracellular)
   Genes: RBRH_03598 or MetaCyc_GJIB_1525_MONOMER

6. D-Ribulose-5-phosphate 3-epimerase, EC 5.1.3.1
   D-xylulose 5-phosphate(2-) ⇌ D-ribulose 5-phosphate(2-)  (intracellular)
   Genes: RBRH_02382 or MetaCyc_GJIB_1208_MONOMER

7. D-Fructose 6-phosphate:D-glyceraldehyde-3-phosphate glycolaldehyde transferase, EC 2.2.1.1
   D-xylulose 5-phosphate(2-) + D-erythrose 4-phosphate(2-) ⇌ D-glyceraldehyde 3-phosphate + beta-D-fructofuranose 6-phosphate(2-)  (intracellular)
   Genes: RBRH_03187 or MetaCyc_GJIB_392_MONOMER

8. D-glyceraldehyde-3-phosphate:NADP+ oxidoreductase (phosphorylating), EC 1.2.1.13, 1.2.1.59
   H(+) + 3-phosphonato-D-glyceroyl phosphate(4-) + NADPH ⇌ NADP(+) + D-glyceraldehyde 3-phosphate + phosphate  (intracellular)
   Genes: RBRH_03186

9. (S)-Malate:NADP+ oxidoreductase(oxaloacetate-decarboxylating), EC 1.1.1.38, 1.1.1.39, 1.1.1.40, 4.1.1.3
   CO(2) + pyruvate + NADPH ⇌ NADP(+) + (S)-malate  (intracellular)
   Genes: RBRH_00373 or RBRH_03194 or MetaCyc_GJIB_289_MONOMER or MetaCyc_GJIB_384_MONOMER

10. (S)-malate:NAD+ oxidoreductase, EC 1.1.1.299, 1.1.1.37, 1.1.1.38
   H(+) + NADH(2-) + oxaloacetate ⇌ NAD(+) + (S)-malate  (intracellular)
   Genes: RBRH_00167 or MetaCyc_GJIB_2154_MONOMER

11. (S)-malate:NAD+ oxidoreductase (decarboxylating), EC 1.1.1.38, 1.1.1.39, 1.1.1.40, 4.1.1.3
   NAD(+) + (S)-malate ⇌ NADH(2-) + CO(2) + pyruvate  (intracellular)
   Genes: RBRH_00373 or RBRH_03194 or MetaCyc_GJIB_384_MONOMER

12. phosphate:oxaloacetate carboxy-lyase (adding phosphate;phosphoenolpyruvate-forming), EC 4.1.1.31
   H(+) + oxaloacetate + phosphate ⇌ CO(2) + H2O + phosphoenolpyruvate  (intracellular)
   Genes: RBRH_03119 or RBRH_01276

13. ATP:oxaloacetate carboxy-lyase (transphosphorylating;phosphoenolpyruvate-forming), EC 4.1.1.49
   CO(2) + ADP + phosphoenolpyruvate ⇌ ATP + oxaloacetate  (intracellular)
   Genes: RBRH_01276 or RBRH_03119

14. (S)-malate:NADP+ oxidoreductase, EC 1.1.1.299, 1.1.1.82
   H(+) + oxaloacetate + NADPH ⇌ NADP(+) + (S)-malate  (intracellular)
   Genes: RBRH_00167

15. L-Aspartate:2-oxoglutarate aminotransferase, EC 2.6.1.1
   oxaloacetate + L-glutamate ⇌ 2-oxoglutarate + L-aspartate(1-)  (intracellular)
   Genes: RBRH_03675 or MetaCyc_GJIB_2172_MONOMER or MetaCyc_GJIB_2363_MONOMER or MetaCyc_GJIB_2982_MONOMER

16. L-Alanine:2-oxoglutarate aminotransferase, EC 2.6.1.2
   pyruvate + L-glutamate ⇌ 2-oxoglutarate + L-alanine zwitterion  (intracellular)
   Genes: RBRH_03675

17. D-Fructose-1,6-bisphosphate 1-phosphohydrolase, EC 3.1.3.11
   H2O + D-fructofuranose 1,6-bisphosphate(4-) ⇌ beta-D-fructofuranose 6-phosphate(2-) + phosphate  (intracellular)
   Genes: RBRH_00086 or MetaCyc_GJIB_683_MONOMER

18. Sedoheptulose 1,7-bisphosphate D-glyceraldehyde-3-phosphate-lyase, EC 4.1.2.-, 4.1.2.13
   D-erythrose 4-phosphate(2-) + glycerone phosphate ⇌ sedoheptulose 1,7-bisphosphate(4-)  (intracellular)
   Genes: RBRH_01310

19. ATP:3-phospho-D-glycerate 1-phosphotransferase, EC 2.7.2.3
   3-phosphonato-D-glyceroyl phosphate(4-) + ADP ⇌ 3-phospho-D-glycerate + ATP  (intracellular)
   Genes: RBRH_01314 or MetaCyc_GJIB_2473_MONOMER

Subsystem: Carbon fixation in photosynthetic organisms